AGORA2 Clostridium innocuum 2959: Valine, leucine, and isoleucine metabolism
Organism: Clostridium innocuum 2959
25 reactions and 20 genes.

- 2 isobutyryl-CoA(4-) + O2 -> 2 2-Methylprop-2-enoyl-CoA + 2 H2O in the cytosol. acyl-CoA dehydrogenase (Isobutiryl-CoA) (EC 1.3.8.1), encoded by g.32468.CDS.2628 or g.32468.CDS.4369.
- (R)-2,3-Dihydroxy-3-methylbutanoate -> 3-methyl-2-oxobutanoate + H2O in the cytosol. dihydroxy-acid dehydratase (2,3-dihydroxy-3-methylbutanoate) (EC 4.2.1.9), encoded by 999413.4.3267.peg.
- 3-Carboxy-3-hydroxy-4-methylpentanoate + CoA + H+ <-> 3-methyl-2-oxobutanoate + Acetyl-CoA + H2O in the cytosol. 3-methyl-2-oxobutanoate synthase (EC 2.3.3.13, 4.1.3.12), encoded by 999413.4.4475.peg.
- 2-Oxoglutarate + L-valine <-> 3-methyl-2-oxobutanoate + L-glutamate in the cytosol. Valine Transaminase (EC 2.6.1.42, 2.6.1.6), encoded by 999413.4.3125_18.peg.
- 2-Oxoglutarate + L-isoleucine <-> 3-methyl-2-oxopentanoate + L-glutamate in the cytosol. Isoleucine Transaminase (EC 2.6.1.42), encoded by 999413.4.3125_18.peg.
- 3-methyl-2-oxopentanoate + CoA + NAD+ -> 2-methylbutanoyl-CoA(4-) + CO2 + NADH in the cytosol. 2-oxoisovalerate dehydrogenase (acylating; 3-methyl-2-oxopentanoate) (EC 1.2.1.25), no gene assigned.
- 2 2-methylbutanoyl-CoA(4-) + O2 -> 2 2-methylcrotonoyl-CoA(4-) + 2 H2O in the cytosol. (S)-2-methylbutanoyl-CoA:oxygen 2,3-oxidoreductase (EC 1.3.8.1), encoded by g.32468.CDS.4369 or g.32468.CDS.2628.
- 2-Oxoglutarate + L-leucine <-> 4-methyl-2-oxopentanoate + L-glutamate in the cytosol. Leucine Transaminase (EC 2.6.1.42, 2.6.1.6, 2.6.1.67), encoded by 999413.4.3125_18.peg.
- 4-methyl-2-oxopentanoate + CoA + NAD+ <-> CO2 + Isovaleryl-CoA + NADH in the cytosol. 2-oxoisovalerate dehydrogenase (acylating; 4-methyl-2-oxopentaoate) (EC 1.2.1.25), no gene assigned.
- D-erythro-3-Methylmalate + NAD+ -> 2-Oxobutanoate + CO2 + NADH in the cytosol. (2R,3S)-3-methylmalate:NAD+ oxidoreductase, encoded by 999413.4.4478.peg.
- 2-Oxobutanoate + Hydroxy ethyl Thiamin diphosphate <-> (S)-2-Aceto-2-hydroxybutanoate + Thiamine diphosphate in the cytosol. (S)-2-Aceto-2-hydroxybutanoate pyruvate-lyase (carboxylating) (EC 2.2.1.6), encoded by 999413.4.3264_6.peg or 999413.4.3265_7.peg or 999413.4.714_7.peg or 999413.4.715_6.peg.
- (S)-2-Aceto-2-hydroxybutanoate <-> (R)-3-Hydroxy-3-methyl-2-oxopentanoate in the cytosol. (S)-2-Aceto-2-hydroxybutanoate isomerase (EC 1.1.1.86, 5.4.99.3), encoded by g.32468.CDS.3873 or g.32468.CDS.3873.
- (R)-2,3-Dihydroxy-3-methylpentanoate + NADP+ <-> (R)-3-Hydroxy-3-methyl-2-oxopentanoate + H+ + NADPH in the cytosol. (R)-2,3-Dihydroxy-3-methylpentanoate:NADP+ oxidoreductase (EC 1.1.1.86), encoded by g.32468.CDS.3873 or g.32468.CDS.3873.
- (S)-2-Aceto-2-hydroxybutanoate + H+ + NADPH <-> (R)-2,3-Dihydroxy-3-methylpentanoate + NADP+ in the cytosol. ketol-acid reductoisomerase (2-Acetolactate) (EC 1.1.1.86), encoded by 999413.4.3266.peg.
- (R)-2,3-Dihydroxy-3-methylpentanoate -> 3-methyl-2-oxopentanoate + H2O in the cytosol. Dihydroxy-acid dehydratase (2,3-dihydroxy-3-methylpentanoate) (EC 4.2.1.9), encoded by 999413.4.3267.peg.
- H+ + Pyruvate + Thiamine diphosphate -> CO2 + Hydroxy ethyl Thiamin diphosphate in the cytosol. pyruvatethiamin diphosphate acetaldehydetransferase (EC 2.2.1.6), encoded by 999413.4.peg.3264 or 999413.4.peg.3265 or 999413.4.peg.714 or 999413.4.peg.715.
- (S)-2-Acetolactate + Thiamine diphosphate <-> Hydroxy ethyl Thiamin diphosphate + Pyruvate in the cytosol. 2-Acetolactate pyruvate-lyase (carboxylating) (EC 2.2.1.6), encoded by 999413.4.3264_6.peg or 999413.4.3265_7.peg or 999413.4.714_7.peg or 999413.4.715_6.peg.
- 3-Carboxy-2-hydroxy-4-methylpentanoate + NAD+ <-> 3-Carboxy-4-methyl-2-oxopentanoate + H+ + NADH in the cytosol. 3-isopropylmalate dehydrogenase (EC 1.1.1.85), encoded by 999413.4.4478.peg.
- 3-Carboxy-4-methyl-2-oxopentanoate + H+ -> 4-methyl-2-oxopentanoate + CO2 in the cytosol. 2-Oxo-4-methyl-3-carboxypentanoate decarboxylation (EC 1.1.1.85), no gene assigned.
- 3-Carboxy-2-hydroxy-4-methylpentanoate <-> 2-Isopropylmaleate + H2O in the cytosol. 3-isopropylmalate dehydratase (EC 4.2.1.33), encoded by 999413.4.4476_15.peg or 999413.4.4477_16.peg.
- 2-Isopropylmaleate + H2O <-> 3-Carboxy-3-hydroxy-4-methylpentanoate in the cytosol. 2-isopropylmalate hydratase (EC 4.2.1.33), encoded by 999413.4.4476_15.peg or 999413.4.4477_16.peg.
- (R)-2,3-Dihydroxy-3-methylbutanoate + NADP+ <-> (S)-2-Acetolactate + H+ + NADPH in the cytosol. ketol-acid reductoisomerase (2,3-dihydroxy-3-methylbutanoate) (EC 1.1.1.86), encoded by 999413.4.3266.peg.
- (S)-2-Acetolactate <-> 2-Oxo-3-hydroxyisovalerate in the cytosol. (S)-2-Acetolactate isomerase (EC 5.4.99.3, 1.1.1.86), encoded by 999413.4.3266.peg.
- (R)-2,3-Dihydroxy-3-methylbutanoate + NADP+ <-> 2-Oxo-3-hydroxyisovalerate + H+ + NADPH in the cytosol. ketol-acid reductoisomerase (2,3-dihydroxy-3-methylbutanoate) (EC 1.1.1.86), encoded by 999413.4.3266.peg.
- 2-methylacetoacetyl-CoA(4-) + CoA -> Acetyl-CoA + Propanoyl-CoA in the cytosol. 2-Methylacetyl-CoA thiolase (EC 2.3.1.16), encoded by g.32468.CDS.4496 or g.32468.CDS.4296.